One subsystem of Gut microbiome atlas model msp_0136, a genome-scale metabolic model of Prevotella sp. P4-51 & PA-67 & P5-64 & P5-108 & CAG:474 (metagenomic species pangenome msp_0136): 4 reactions.
The model file names no subsystems; reactions are grouped by the subsystem or pathway that their identifiers have in BiGG, VMH, KEGG or MetaCyc, so a group may be only a fragment of its pathway.

- Octanoyl-ACP + Apoprotein → H+ + ACP + Protein N6-(octanoyl)lysine in the cytosol. octanoyl-[acp]:protein N6-octanoyltransferase (EC 2.3.1.181), no gene assigned.
- 2 S-Adenosyl-L-methionine + 2 S + Protein N6-(octanoyl)lysine → 2 L-Methionine + 2 5'-Deoxyadenosine + Protein N6-(lipoyl)lysine in the cytosol. protein N6-(octanoyl)lysine:sulfur sulfurtransferase (EC 2.8.1.8), no gene assigned.
- ATP + H+ + Lipoate ⇌ PPi + Lipoyl-AMP in the cytosol. ATP:lipoate adenylyltransferase (EC 2.7.7.63), no gene assigned.
- Lipoyl-AMP + Apoprotein → AMP + H+ + Protein N6-(lipoyl)lysine in the cytosol. rxn07585 (EC 2.7.7.63), no gene assigned.

Subsystem: Lipoic acid metabolism